Transport of unknown mechanism in Comamonas testosteroni
Subsystem of Comamonas testosteroni S28 (Dengtongchu/Genome-metabolic-model), a genome-scale metabolic model of Comamonas testosteroni. It holds 3 reactions.
The model file names no subsystems; reactions are grouped by the subsystem or pathway that their identifiers have in BiGG, VMH, KEGG or MetaCyc, so a group may be only a fragment of its pathway.

reaction | equation | compartment | EC | gene rule | PMID
DH23t | 2,3-Dihydroxybenzoate [cytosol] + H+ [cytosol] → 2,3-dihydroxybenzoate [extracellular space] | several | - | - | -
Boundary reactions, extracellular space, leaves the system: Acetamide.
Boundary reactions, cytosol, both ways: Biotin.